A KEGG organism pathway
Organism: Rhodococcus erythropolis PR4 (Prokaryotes > Bacteria > Actinomycetota > Rhodococcus)
Genes are placed on KEGG's reference pathway by orthology. The organism may not use every step.

Reactions
  di-trans,poly-cis-Undecaprenyl diphosphate => di-trans,poly-cis-Undecaprenyl phosphate. di-trans,poly-cis-Undecaprenyl diphosphate + H2O <=> di-trans,poly-cis-Undecaprenyl phosphate + Orthophosphate (R05627, EC 3.6.1.27). Catalysed by undecaprenyl-diphosphatase: uppP (RER_32020).
  UDP-N-acetyl-D-glucosamine + di-trans,poly-cis-Undecaprenyl phosphate => N-Acetyl-alpha-D-glucosaminyl-diphospho-ditrans,octacis-undecaprenol. UDP-N-acetyl-D-glucosamine + di-trans,poly-cis-Undecaprenyl phosphate <=> N-Acetyl-alpha-D-glucosaminyl-diphospho-ditrans,octacis-undecaprenol + UMP (R12859, EC 2.7.8.33). Catalysed by UDP-GlcNAc:undecaprenyl-phosphate/decaprenyl-phosphate GlcNAc-1-phosphate transferase: wecA (RER_39130).
  N-Acetyl-alpha-D-glucosaminyl-diphospho-ditrans,octacis-undecaprenol + UDP-N-acetyl-D-mannosamine => N-Acetyl-beta-D-mannosaminyl-(1->4)-N-acetyl-alpha-D-glucosaminyl-diphospho-ditrans,octacis-undecaprenol. UDP-N-acetyl-D-mannosamine + N-Acetyl-alpha-D-glucosaminyl-diphospho-ditrans,octacis-undecaprenol <=> N-Acetyl-beta-D-mannosaminyl-(1->4)-N-acetyl-alpha-D-glucosaminyl-diphospho-ditrans,octacis-undecaprenol + UDP (R06129, EC 2.4.1.187). Catalysed by N-acetylglucosaminyldiphosphoundecaprenol N-acetyl-beta-D-mannosaminyltransferase: RER_13230.

The pathway described above: Teichoic acid biosynthesis - Rhodococcus erythropolis PR4
KEGG pathway rer00552
Class: Metabolism > Glycan biosynthesis and metabolism
